Generated by homology with MetaCyc database (JunGeng/Microbiota-D3): L-selenocysteine biosynthesis I (bacteria)
Organism: Bilophila wadsworthia ATCC 49260
3 reactions and 3 genes.

- ATP + selenide + H2O -> AMP + phosphate + selenophosphate in the system. selenide, water dikinase;selenophosphate synthetase (EC 2.7.9.3), encoded by WP_081847576.1. Rhea 18738; KEGG R03595.
- L-seryl-SEC-tRNAs + selenophosphate -> Charged-SEC-tRNAs + phosphate in the system. selenocysteine synthase (EC 2.9.1.1), encoded by WP_029435607.1. Rhea 22729; KEGG R08219.
- ATP + L-serine + ALA-tRNAs -> AMP + L-seryl-SEC-tRNAs + diphosphate in the system. seryl-tRNAsec synthetase;L-serine:tRNASec ligase (AMP-forming) (EC 6.1.1.11), encoded by WP_029436230.1. Rhea 42581; KEGG R08218.

Genes: WP_081847576.1, WP_029436230.1, WP_029435607.1